Rhodosporidium toruloides-GEM_v1.3.0 (ranaabarghout/kinGEMs): Phenylalanine metabolism
Organism: Rhodotorula toruloides NP11
18 reactions and 12 genes.
The model file names no subsystems; reactions are grouped by the subsystem or pathway that their identifiers have in BiGG, VMH, KEGG or MetaCyc, so a group may be only a fragment of its pathway.

reaction | equation | compartment | EC | gene rule | PMID
aldehyde dehydrogenase (3-aminopropanal, NAD) | 3-aminopropanal + H2O + NAD → beta-alanine + 2 H+ + NADH | cytoplasm | 1.2.1.3 | RHTO0S_21e01882g or RHTO_04310 or RHTO_04425 or RHTO_05680 or RHTO_05838 | -
aldehyde dehydrogenase (phenylacetaldehyde, NAD) | H2O + NAD + phenylacetaldehyde → 2 H+ + NADH + phenylacetic acid | cytoplasm | 1.2.1.3 | RHTO_04310 or RHTO_04425 or RHTO_05838 | -
acetaldehyde dehydrogenase | acetaldehyde + H2O + NAD → acetate + H+ + NADH | cytoplasm | 1.2.1.3 | RHTO0S_21e01882g or RHTO_02062 or RHTO_04310 or RHTO_04425 or RHTO_05680 or RHTO_05838 | -
2-aminoadipate transaminase | 2-oxoadipic acid + L-glutamate → 2-oxoglutarate + L-2-aminoadipate | cytoplasm | 2.6.1.39, 2.6.1.57, 2.6.1.7 | RHTO_07353 | -
aspartate transaminase | 2-oxoglutarate + L-aspartate → L-glutamate + oxaloacetate | cytoplasm | 2.6.1.1 | RHTO_00425 | -
histidinol-phosphate transaminase | 3-(imidazol-4-yl)-2-oxopropyl dihydrogen phosphate + L-glutamate → 2-oxoglutarate + L-histidinol phosphate | cytoplasm | 2.6.1.9 | RHTO_06254 | -
L-erythro-4-hydroxyglutamate:2-oxoglutarate aminotransferase | 2-oxoglutarate + erythro-4-hydroxy-L-glutamic acid → 4-hydroxy-2-oxoglutarate + L-glutamate | cytoplasm | 2.6.1.1 | RHTO_00425 | -
tyrosine transaminase | 3-(4-hydroxyphenyl)pyruvate + L-glutamate → 2-oxoglutarate + L-tyrosine | cytoplasm | 2.6.1.39, 2.6.1.57 | RHTO_00143 or RHTO_07034 | -
phenylalanine transaminase | 2-oxoglutarate + L-phenylalanine → keto-phenylpyruvate + L-glutamate | cytoplasm | 2.6.1.39, 2.6.1.57 | RHTO_00143 or RHTO_07034 | -
tryptophan transaminase | keto-phenylpyruvate + L-tryptophan → indole-3-pyruvate + L-phenylalanine | cytoplasm | 2.6.1.57, 2.6.1.7 | RHTO_07034 | -
phenylalanine transaminase | L-phenylalanine + pyruvate → keto-phenylpyruvate + L-alanine | cytoplasm | 2.6.1.57, 2.6.1.7 | RHTO_07034 | -
tyrosine transaminase | 3-(4-hydroxyphenyl)pyruvate + L-alanine → L-tyrosine + pyruvate | cytoplasm | 2.6.1.57, 2.6.1.7 | RHTO_07034 | -
tryptophan transaminase | 2-oxoglutarate + L-tryptophan → indole-3-pyruvate + L-glutamate | cytoplasm | 2.6.1.39, 2.6.1.57 | RHTO_00143 or RHTO_07034 | -
aspartate transaminase | L-glutamate + oxaloacetate → 2-oxoglutarate + L-aspartate | mitochondrion | 2.6.1.1 | RHTO_01027 | -
L-erythro-4-hydroxyglutamate:2-oxoglutarate aminotransferase | 2-oxoglutarate + erythro-4-hydroxy-L-glutamic acid → 4-hydroxy-2-oxoglutarate + L-glutamate | mitochondrion | 2.6.1.1 | RHTO_01027 | -
aspartate transaminase | 2-oxoglutarate + L-aspartate → L-glutamate + oxaloacetate | peroxisome | 2.6.1.1 | RHTO_00425 | -
tyrosine transaminase | 3-(4-hydroxyphenyl)pyruvate + L-glutamate → 2-oxoglutarate + L-tyrosine | peroxisome | 2.6.1.1 | RHTO_00425 | -
L-erythro-4-hydroxyglutamate:2-oxoglutarate aminotransferase | 2-oxoglutarate + erythro-4-hydroxy-L-glutamic acid → 4-hydroxy-2-oxoglutarate + L-glutamate | peroxisome | 2.6.1.1 | RHTO_00425 | -

Genes: RHTO_07353, RHTO0S_21e01882g, RHTO_04310, RHTO_04425, RHTO_05680, RHTO_05838, RHTO_00425, RHTO_01027, RHTO_06254, RHTO_00143, RHTO_07034, RHTO_02062